Nitrogen metabolism in Legionella longbeachae
Subsystem of 450.90 (emmamglass/PATHGENN), a genome-scale metabolic model of Legionella longbeachae. It holds 5 reactions and 10 genes.
The model file names no subsystems; reactions are grouped by the subsystem or pathway that their identifiers have in BiGG, VMH, KEGG or MetaCyc, so a group may be only a fragment of its pathway.
Identifiers like ctc:CTC_01706 are KEGG genes, often of other species, which seem to stand in for this genome's matching genes.

reaction | equation | compartment | EC | gene rule | PMID
rxn01016_c: ATP:carbamate phosphotransferase | Carbamate + ATP <=> ADP + Carbamoylphosphate | cytosol | 2.7.2.2 | ctc:CTC_01706 or haxi:HAALTHF_04080n or llo:LLO_2503 or llo:LLO_3088 or mfol:DXT68_04420 | -
rxn00388_c: Nitrile aminohydrolase | R-CN + 2 H2O <=> NH3 + Carboxylic acid | cytosol | 3.5.5.1, 3.5.5.2, 3.5.5.5 | dar:Daro_3329 | -
rxn03978_c: ammonia:ferricytochrome-c oxidoreductase | 2 H2O + NH3 + 6 Cytochrome c3+ <=> 7 H+ + Nitrite + 6 Cytochrome c2+ | cytosol | 1.7.2.2 | see:SNSL254_A4626 or pfq:QQ39_17445 | -
rxn14028_c: ammonium-hydroxide:NADP+ oxidoreductase | Nitrite + 3 NADH + 4 H+ => NH4OH + H2O + 3 NAD | cytosol | 1.7.1.4 | aprs:BI364_15200 | -
rxn14250_c: ethylnitronate:oxygen 2-oxidoreductase (nitrite-forming) | Ethylnitronate + O2 + H+ + FMNH2 <=> H2O + FMN + Acetaldehyde + Nitrite | cytosol | 1.13.12.16 | llo:LLO_0790 | -

Genes: ctc:CTC_01706, haxi:HAALTHF_04080n, llo:LLO_2503, llo:LLO_3088, mfol:DXT68_04420, dar:Daro_3329, aprs:BI364_15200, see:SNSL254_A4626, pfq:QQ39_17445, llo:LLO_0790